# Phosphatidylethanolamine Biosynthesis PE(18:1(11Z)/20:1(11Z)) (SMP0071451, PW072467)

Organism: Mus musculus
Category: Metabolic
Propagated by homology from PW016114

## Description
Phosphatidylethanolamines (PE) are a class of phospholipids that incorporate a phosphoric acid headgroup into a diacylglycerol backbone. They are the second most abundant phospholipid in eukaryotic cell membranes, and contrary to phosphatidylcholine, it is concentrated with phosphatidylserine in the cell membrane's inner leaflet. In the visualization, all enzymes that are dark green in colour are membrane-localized. The first pathway synthesizes phosphatidylethanolamine from ethanolamine via the Kennedy pathway. First, the cytosol-localized enzyme choline/ethanolamine kinase catalyzes the conversion of choline into phosphocholine. Second, choline-phosphate cytidylyltransferase, localized to the endoplasmic reticulum membrane, catalyzes the conversion of phosphocholine to CDP-choline. Last, choline/ethanolaminephosphotransferase catalyzes phosphatidylcholine biosynthesis from CDP-choline. It requires either magnesium or manganese ions as cofactors. Phosphatidylethanolamine is also synthesized from phosphatidylserine at the mitochondrial inner membrane by phosphatidylserine decarboxylase. Phosphatidylserine, itself, is synthesized using a base-exchange reaction with phosphatidylcholine. This reaction is catalyzed by phosphatidylserine synthase which is located in the endoplasmic reticulum membrane.

## Proteins
Phosphatidylserine synthase 1 (Ptdss1, Q99LH2); Ethanolamine-phosphate cytidylyltransferase (Pcyt2, Q922E4); Choline kinase alpha (Chka, O54804); Choline/ethanolaminephosphotransferase 1 (Cept1, Q8BGS7); Phosphatidylserine decarboxylase proenzyme, mitochondrial (Pisd, Q8BSF4)

## Metabolites
Adenosine diphosphate; Adenosine triphosphate; CDP-Ethanolamine; Carbon dioxide; Choline; Cytidine monophosphate; Cytidine triphosphate; DG(18:1(11Z)/20:1(11Z)/0:0); Ethanolamine; Hydrogen Ion; L-Serine; O-Phosphoethanolamine; PC(18:1(11Z)/20:1(11Z)); PE(18:1(11Z)/20:1(11Z)); PS(18:1(11Z)/20:1(11Z)); Pyrophosphate

## Reactions
1. PC(18:1(11Z)/20:1(11Z)) + L-Serine => PS(18:1(11Z)/20:1(11Z)) + Choline; catalyst: Phosphatidylserine synthase 1 (Ptdss1); EC 2.7.8.-
2. Transport: PS(18:1(11Z)/20:1(11Z)) [Endoplasmic Reticulum Membrane] => PS(18:1(11Z)/20:1(11Z)) [Mitochondrial Inner Membrane]
3. PS(18:1(11Z)/20:1(11Z)) => Carbon dioxide + PE(18:1(11Z)/20:1(11Z)); catalyst: Phosphatidylserine decarboxylase proenzyme, mitochondrial (Pisd)
4. Transport: PE(18:1(11Z)/20:1(11Z)) [Endoplasmic Reticulum Membrane] => PE(18:1(11Z)/20:1(11Z)) [Mitochondrial Inner Membrane]
5. Ethanolamine + Adenosine triphosphate => Adenosine diphosphate + Hydrogen Ion + O-Phosphoethanolamine; catalyst: Choline kinase alpha (Chka); EC 2.7.1.82
6. Cytidine triphosphate + O-Phosphoethanolamine => CDP-Ethanolamine + Pyrophosphate; catalyst: Ethanolamine-phosphate cytidylyltransferase (Pcyt2); EC 2.7.7.14
7. CDP-Ethanolamine + DG(18:1(11Z)/20:1(11Z)/0:0) => Cytidine monophosphate + PE(18:1(11Z)/20:1(11Z)); catalyst: Choline/ethanolaminephosphotransferase 1 (Cept1)

## Linked pathways
Phosphatidylcholine Biosynthesis via PC(18:1(11Z)/20:1(11Z))